Vitamin B12 metabolism in Sarcina nov ERR1022316
Subsystem of AGORA2 Sarcina nov ERR1022316, a genome-scale metabolic model of Sarcina nov ERR1022316, version 2.01. It holds 24 reactions and 14 genes.

1. Cobinamide adenyltransferase (CBIAT), EC 2.5.1.17
   ATP + Cobinamide + proton <=> Adenosyl cobinamide + triphosphate(5-)  (cytosol)
   Genes: ERR1022316.contigs.RAST.CDS.3301

2. Adenosyl cobinamide kinase (ADOCBIK), EC 2.7.1.156
   Adenosyl cobinamide + ATP => Adenosyl cobinamide phosphate + ADP + proton  (cytosol)
   Genes: ERR1022316.contigs.RAST.CDS.2841

3. Adenosyl cobinamide phosphate guanyltransferase (ACBIPGT), EC 2.7.1.156
   Adenosyl cobinamide phosphate + GTP + proton => Adenosine-GDP-cobinamide + Diphosphate  (cytosol)
   Genes: ERR1022316.contigs.RAST.CDS.2841

4. Adenosylcobalamin 5-phosphate synthase (ADOCBLS), EC 3.1.3.73
   Adenosine-GDP-cobinamide + N1-(alpha-D-ribosyl)-5,6-dimethylbenzimidazole => Adenosylcobalamin + GMP + proton  (cytosol)
   Genes: ERR1022316.contigs.RAST.CDS.2842

5. Adenosyl cobinamide kinase (GTP) (ADOCBIK2), EC 2.7.1.156
   Adenosyl cobinamide + GTP => Adenosyl cobinamide phosphate + GDP + proton  (cytosol)
   Genes: ERR1022316.contigs.RAST.CDS.2841

6. precorrin-8X methylmutase (CPC8MM), EC 5.4.1.2
   cobalt-precorrin 8 <=> Cobyrinate  (cytosol)
   Genes: ERR1022316.contigs.RAST.CDS.2522

7. Oxygen Independent coproporphyrinogen-III oxidase (CPPPGO2), EC 1.3.99.22
   2 S-Adenosyl-L-methionine + Coproporphyrinogen III => 2 Carbon dioxide + 2 5-Deoxyadenosine + 2 L-methionine + Protoporphyrinogen IX  (cytosol)

8. cob(I)yrinic acid a,c-diamide adenosyltransferase (CYRDAAT), EC 2.5.1.17
   ATP + Cob(I)yrinate a,c diamide + proton => Adenosyl cobyrinate diamide + triphosphate(5-)  (cytosol)
   Genes: ERR1022316.contigs.RAST.CDS.3301

9. adenosylcobyric acid synthase (glutamine-hydrolysing) (ADCYRS), EC 6.3.5.10
   Adenosyl cobyrinate diamide + 4 ATP + 4 L-glutamine + 4 Water => adenosyl-cobyric acid + 4 ADP + 4 L-glutamate + 4 proton + 4 hydrogenphosphate  (cytosol)
   Genes: ERR1022316.contigs.RAST.CDS.2851

10. adenosylcobinamide-phosphate synthase (ADCPS1), EC 6.3.1.10
   adenosyl-cobyric acid + 1-Aminopropan-2-ol + ATP => Adenosyl cobinamide + ADP + proton + hydrogenphosphate  (cytosol)
   Genes: ERR1022316.contigs.RAST.CDS.2845

11. adenosylcobinamide-phosphate synthase (ADCPS2), EC 6.3.1.10
   adenosyl-cobyric acid + D-1-Aminopropan-2-ol O-phosphate + ATP => Adenosyl cobinamide phosphate + ADP + proton + hydrogenphosphate  (cytosol)
   Genes: ERR1022316.contigs.RAST.CDS.2845

12. precorrin-3B C17-methyltransferase (PC17M), EC 2.1.1.131
   S-Adenosyl-L-methionine + Precorrin 3B => S-Adenosyl-L-homocysteine + 3 proton + Precorrin 4  (cytosol)
   Genes: ERR1022316.contigs.RAST.CDS.2515

13. S adenosyl L methionine precorrin 1 C methyltransferase (P1CM)
   S-Adenosyl-L-methionine + Precorrin 1 <=> S-Adenosyl-L-homocysteine + dihydrosirohydrochlorin  (cytosol)
   Genes: ERR1022316.contigs.RAST.CDS.2937

14. S adenosyl L methionine uroporphyrinogen III C methyltransferase (UPP3MT3)
   S-Adenosyl-L-methionine + Uroporphyrinogen III <=> S-Adenosyl-L-homocysteine + proton + Precorrin 1  (cytosol)
   Genes: ERR1022316.contigs.RAST.CDS.2937

15. precorrin-2 C20-methyltransferase (PC20M), EC 2.1.1.130
   S-Adenosyl-L-methionine + dihydrosirohydrochlorin => S-Adenosyl-L-homocysteine + proton + Precorrin 3 A  (cytosol)
   Genes: ERR1022316.contigs.RAST.CDS.2518

16. precorrin-4 C11-methyltransferase (PC11M), EC 2.1.1.133
   S-Adenosyl-L-methionine + Precorrin 4 => S-Adenosyl-L-homocysteine + proton + Precorrin 5  (cytosol)
   Genes: ERR1022316.contigs.RAST.CDS.2517

17. precorrin-8X methylmutase (PC8XM), EC 5.4.1.2
   proton + Precorrin 8 => Hydrogenobyrinate  (cytosol)
   Genes: ERR1022316.contigs.RAST.CDS.2522

18. alpha-ribazole 5-phosphate phosphatase (RZ5PP), EC 3.1.3.-
   N1-(5-Phospho-alpha-D-ribosyl)-5,6-dimethylbenzimidazole + Water => hydrogenphosphate + N1-(alpha-D-ribosyl)-5,6-dimethylbenzimidazole  (cytosol)
   Genes: ERR1022316.contigs.RAST.CDS.2844

19. sirohydrochlorin cobaltochelatase, irreversible (SHCHCC2), EC 4.99.1.3
   Co2+ + sirohydrochlorin => cobalt-precorrin 2 + proton  (cytosol)
   Genes: ERR1022316.contigs.RAST.CDS.2524

20. precorrin-2 C20-methyltransferase (CPC2MT), EC 2.1.1.130
   S-Adenosyl-L-methionine + cobalt-precorrin 2 => S-Adenosyl-L-homocysteine + cobalt-precorrin 3 + proton  (cytosol)
   Genes: ERR1022316.contigs.RAST.CDS.2518

21. precorrin-3B C17-methyltransferase (CPC3MT), EC 2.1.1.131
   S-Adenosyl-L-methionine + cobalt-precorrin 3 => S-Adenosyl-L-homocysteine + cobalt-precorrin 4  (cytosol)
   Genes: ERR1022316.contigs.RAST.CDS.2515

22. precorrin-4 C11-methyltransferase (CPC4MT), EC 2.1.1.133
   S-Adenosyl-L-methionine + cobalt-precorrin 4 => S-Adenosyl-L-homocysteine + cobalt-precorrin 5 + proton  (cytosol)
   Genes: ERR1022316.contigs.RAST.CDS.2517

23. sirohydrochlorin ferrochelatase (SHCHF), EC 2.1.1.107, 1.3.1.76, 4.99.1.4
   Fe2+ + sirohydrochlorin => 3 proton + Siroheme  (cytosol)
   Genes: ERR1022316.contigs.RAST.CDS.2524 or ERR1022316.contigs.RAST.CDS.2935

24. threonine-phosphate decarboxylase (THRPD), EC 4.1.1.81
   proton + L-Threonine O-3-phosphate => D-1-Aminopropan-2-ol O-phosphate + Carbon dioxide  (cytosol)
   Genes: ERR1022316.contigs.RAST.CDS.2846

Genes: ERR1022316.contigs.RAST.CDS.2841, ERR1022316.contigs.RAST.CDS.2845, ERR1022316.contigs.RAST.CDS.2851, ERR1022316.contigs.RAST.CDS.2842, ERR1022316.contigs.RAST.CDS.3301, ERR1022316.contigs.RAST.CDS.2518, ERR1022316.contigs.RAST.CDS.2515, ERR1022316.contigs.RAST.CDS.2517, ERR1022316.contigs.RAST.CDS.2522, ERR1022316.contigs.RAST.CDS.2937, ERR1022316.contigs.RAST.CDS.2844, ERR1022316.contigs.RAST.CDS.2524, ERR1022316.contigs.RAST.CDS.2935, ERR1022316.contigs.RAST.CDS.2846